SRR9206505.asm1 (Gibbons-Lab/2021_microbiome_course_data): Glycine and Serine Metabolism
Organism: an organism or community that the file does not name
14 reactions and 19 genes.
The model file names no subsystems; reactions are grouped by the subsystem or pathway that their identifiers have in BiGG, VMH, KEGG or MetaCyc, so a group may be only a fragment of its pathway.

1. (S)-alpha-hydroxyglutarate dehydrogenase (AHGDx), EC 1.1.1.272, 1.1.1.399
   (S)-2-Hydroxyglutarate + NAD+ <-> 2-Oxoglutarate + H+ + NADH  (cytosol)
   Genes: k141_9_34

2. D-serine dehydrogenase (DSERDHr)
   NADP+ + D-Serine <-> 2-Aminomalonate semialdehyde + H+ + NADPH  (cytosol)
   Genes: k141_17_69

3. L-serine dehydrogenase (LSERDHr), EC 1.1.1.276
   NADP+ + L-Serine <-> 2-Aminomalonate semialdehyde + H+ + NADPH  (cytosol)
   Genes: k141_17_69

4. Glycerate kinase (GLYCK2), EC 2.7.1.165, 2.7.1.31
   ATP + (R)-Glycerate -> D-Glycerate 2-phosphate + ADP + H+  (cytosol)
   Genes: k141_58_315

5. Homoserine dehydrogenase  NADH   irreversible (HSDxi), EC 1.1.1.3
   L-Aspartate 4-semialdehyde + H+ + NADH -> L-Homoserine + NAD+  (cytosol)
   Genes: k141_65_6

6. Phosphoglycerate dehydrogenase (PGCD), EC 1.1.1.95
   3-Phospho-D-glycerate + NAD+ -> 3-Phosphohydroxypyruvate + H+ + NADH  (cytosol)
   Genes: k141_31_13 or k141_58_3 or k141_9_34 or k141_9_88 or (k141_31_13 and k141_9_34)

7. Phosphoserine transaminase (PSERT), EC 2.6.1.52
   3-Phosphohydroxypyruvate + L-Glutamate -> 2-Oxoglutarate + O-Phospho-L-serine  (cytosol)
   Genes: k141_16_24 or k141_9_87

8. Phosphoserine phosphatase (L-serine) (PSP_L), EC 3.1.3.3
   H2O + O-Phospho-L-serine -> Phosphate + L-Serine  (cytosol)
   Genes: k141_61_117

9. Glycine hydroxymethyltransferase, reversible (GHMT2r), EC 2.1.2.1
   L-Serine + 5,6,7,8-Tetrahydrofolate <-> Glycine + H2O + 5,10-Methylenetetrahydrofolate  (cytosol)
   Genes: k141_8_346

10. Glycine C-acetyltransferase (GLYAT), EC 2.3.1.29, 2.3.1.37
   Acetyl-CoA + Glycine <-> L-2-Amino-3-oxobutanoate + CoA  (cytosol)
   Genes: k141_32_15

11. L-serine deaminase (SERD_L), EC 4.3.1.15, 4.3.1.17, 4.3.1.19
   L-Serine -> Ammonium + Pyruvate  (cytosol)
   Genes: k141_26_19 or k141_4_4

12. Sarcosine oxidase (SARCOX), EC 1.5.3.1
   H2O + O2 + Sarcosine -> Formaldehyde + Glycine + Hydrogen peroxide  (cytosol)
   Genes: k141_72_22

13. D-serine deaminase (SERD_D), EC 4.3.1.18
   D-Serine -> Ammonium + Pyruvate  (cytosol)
   Genes: k141_26_19

14. L-threonine dehydrogenase (THRD), EC 1.1.1.103
   NAD+ + L-Threonine -> L-2-Amino-3-oxobutanoate + H+ + NADH  (cytosol)
   Genes: k141_23_92 or k141_31_238 or k141_31_420 or k141_32_14